ethanol degradation II in an organism or community that the file does not name
Subsystem of GCA_003315195.1 (dienerlab/2026_strain_course), a genome-scale metabolic model of an organism or community that the file does not name. It holds 24 reactions and 5 genes.

reaction | equation | compartment | EC | gene rule | PMID
rxn00196_c0: 2,5-dioxopentanoate:NADP+ 5-oxidoreductase | H2O + NADP + 2,5-Dioxopentanoate <=> 2 H+ + NADPH + 2-Oxoglutarate | cytosol | 1.2.1.3 | QNRV01000001_1_62 or QNRV01000014_1_13 or QNRV01000023_1_28 | -
rxn00506_c0: Acetaldehyde:NAD+ oxidoreductase | H2O + NAD + Acetaldehyde => 2 H+ + NADH + Acetate | cytosol | 1.2.1.3 | QNRV01000001_1_62 or QNRV01000014_1_13 or QNRV01000023_1_28 | -
rxn00653_c0: 3-aminopropanal:NAD+ oxidoreductase | 2 H+ + NADH + beta-Alanine <=> H2O + NAD + 3-Aminopropanal | cytosol | 1.2.1.3 | QNRV01000001_1_62 or QNRV01000014_1_13 or QNRV01000023_1_28 | -
rxn00763_c0: Glycerol:NAD+ oxidoreductase | NAD + Glycerol <=> H+ + NADH + D-Glyceraldehyde | cytosol | 1.1.1.21 | QNRV01000016_1_46 or QNRV01000022_1_28 | -
rxn01286_c0: D-Glyceraldehyde:NAD+ oxidoreductase | H2O + NAD + D-Glyceraldehyde => 2 H+ + NADH + Glycerate | cytosol | 1.2.1.3 | QNRV01000001_1_62 or QNRV01000014_1_13 or QNRV01000023_1_28 | -
rxn01459_c0: 4-Aminobutyraldehyde:NAD+ oxidoreductase | H2O + NADP + 4-Aminobutanal => 2 H+ + NADPH + GABA | cytosol | 1.2.1.3 | QNRV01000001_1_62 or QNRV01000014_1_13 or QNRV01000023_1_28 | -
rxn01851_c0: 4-aminobutanal:NAD+ 1-oxidoreductase | H2O + NAD + 4-Aminobutanal => 2 H+ + NADH + GABA | cytosol | 1.2.1.3 | QNRV01000001_1_62 or QNRV01000014_1_13 or QNRV01000023_1_28 | -
rxn01937_c0: Indole-3-acetaldehyde:NAD+ oxidoreductase | H2O + NAD + Indoleacetaldehyde <=> 2 H+ + NADH + Indoleacetate | cytosol | 1.2.1.3 | QNRV01000001_1_62 or QNRV01000014_1_13 or QNRV01000023_1_28 | -
rxn02106_c0: 2-Propyn-1-al:NAD+ oxidoreductase | H2O + NAD + 2-Propyn-1-al <=> 2 H+ + NADH + Propynoate | cytosol | 1.2.1.3 | QNRV01000001_1_62 or QNRV01000014_1_13 or QNRV01000023_1_28 | -
rxn02122_c0: D-Glucuronolactone:NAD+ oxidoreductase | 2 H2O + NAD + Glucurone => 3 H+ + NADH + D-Glucarate | cytosol | 1.2.1.3 | QNRV01000001_1_62 or QNRV01000014_1_13 or QNRV01000023_1_28 | -
rxn02350_c0: 4-Trimethylammoniobutanal:NAD+ 1-oxidoreductase | H2O + NAD + 4-Trimethylammoniobutanal <=> 2 H+ + NADH + gamma-butyrobetaine | cytosol | 1.2.1.3 | QNRV01000001_1_62 or QNRV01000014_1_13 or QNRV01000023_1_28 | -
rxn02364_c0: 3,4-Dihydroxyphenylacetaldehyde:NAD+ oxidoreductase | H2O + NAD + Protocatechuatealdehyde <=> 2 H+ + NADH + Homoprotocatechuate | cytosol | 1.2.1.3 | QNRV01000001_1_62 or QNRV01000014_1_13 or QNRV01000023_1_28 | -
rxn02729_c0: (S)-Methylmalonate semialdehyde:NAD+ oxidoreductase | H2O + NAD + 3-Oxo-2-methylpropanoate <=> 2 H+ + NADH + Methylmalonate | cytosol | 1.2.1.3 | QNRV01000001_1_62 or QNRV01000014_1_13 or QNRV01000023_1_28 | -
rxn02853_c0: Imidazole acetaldehyde:NAD+ oxidoreductase | H2O + NAD + Imidazole acetaldehyde <=> 2 H+ + NADH + 4-Imidazoleacetate | cytosol | 1.2.1.3 | QNRV01000001_1_62 or QNRV01000014_1_13 or QNRV01000023_1_28 | -
rxn03106_c0: 3alpha,7alpha-Dihydroxy-5beta-cholestan-26-al:NAD+ oxidoreductase | H2O + NAD + 3alpha,7alpha-Dihydroxy-5beta-cholestan-26-al <=> 2 H+ + NADH + 3alpha,7alpha-Dihydroxy-5beta-cholestanate | cytosol | 1.2.1.3 | QNRV01000001_1_62 or QNRV01000014_1_13 or QNRV01000023_1_28 | -
rxn03335_c0: 3,4-Dihydroxymandelaldehyde:NAD+ oxidoreductase | H2O + NAD + 3,4-Dihydroxymandelaldehyde <=> 2 H+ + NADH + Dihydroxymandelic acid | cytosol | 1.2.1.3 | QNRV01000001_1_62 or QNRV01000014_1_13 or QNRV01000023_1_28 | -
rxn03343_c0: 3-Methoxy-4-hydroxyphenylglycolaldehyde:NAD+ oxidoreductase | H2O + NAD + 3-Methoxy-4-hydroxyphenylglycolaldehyde <=> 2 H+ + NADH + Vanillylmandelic acid | cytosol | 1.2.1.3 | QNRV01000001_1_62 or QNRV01000014_1_13 or QNRV01000023_1_28 | -
rxn03354_c0: 5-Hydroxyindoleacetaldehyde:NAD+ oxidoreductase | H2O + NAD + 5-Hydroxyindoleacetaldehyde <=> 2 H+ + NADH + 5-Hydroxyindoleacetate | cytosol | 1.2.1.3 | QNRV01000001_1_62 or QNRV01000014_1_13 or QNRV01000023_1_28 | -
rxn03423_c0: N4-Acetylaminobutanal:NAD+ oxidoreductase | H2O + NAD + N4-Acetylaminobutanal <=> 2 H+ + NADH + 4-Acetamidobutanoate | cytosol | 1.2.1.3 | QNRV01000001_1_62 or QNRV01000014_1_13 or QNRV01000023_1_28 | -
rxn03598_c0: Chloroacetaldehyde:NAD+ oxidoreductase | H2O + NAD + 2-Chloroethanal <=> 2 H+ + NADH + Chloroacetic acid | cytosol | 1.2.1.3 | QNRV01000001_1_62 or QNRV01000014_1_13 or QNRV01000023_1_28 | -
rxn04234_c0: Aldehyde:NAD+ oxidoreductase | H2O + NAD + Perillaldehyde <=> 2 H+ + NADH + Perillic acid | cytosol | 1.2.1.3 | QNRV01000001_1_62 or QNRV01000014_1_13 or QNRV01000023_1_28 | -
rxn09975_c0: 1-octanal dehydrogenase (NAD+) | H2O + NAD + octanal <=> 2 H+ + NADH + octanoate | cytosol | 1.2.1.3 | QNRV01000001_1_62 or QNRV01000014_1_13 or QNRV01000023_1_28 | -
rxn19124_c0: fatty aldehyde dehydrogenase | H2O + NAD + 1-Octanal <=> 2 H+ + NADH + octanoate | cytosol | 1.2.1.3 | QNRV01000001_1_62 or QNRV01000014_1_13 or QNRV01000023_1_28 | -
rxn33160_c0: 3-Butyn-1-al:NAD+ oxidoreductase | H2O + NAD + 3-Butyn-1-al <=> 2 H+ + NADH + 3-Butynoate | cytosol | 1.2.1.3 | QNRV01000001_1_62 or QNRV01000014_1_13 or QNRV01000023_1_28 | -

Genes: QNRV01000001_1_62, QNRV01000014_1_13, QNRV01000023_1_28, QNRV01000016_1_46, QNRV01000022_1_28